# Cardiolipin Biosynthesis CL(8:0/i-13:0/i-22:0/i-22:0) (SMP0378750)

Organism: Homo sapiens
Category: Metabolite Pathway / Metabolic

## Summary
Cardiolipin (CL) is an important component of the inner mitochondrial membrane where it constitutes about 20% of the total lipid composition. It is essential for the optimal function of numerous enzymes that are involved in mitochondrial energy metabolism (Wikipedia). Cardiolipin biosynthesis occurs mainly in the mitochondria, but there also exists an alternative synthesis route for CDP-diacylglycerol that takes place in the endoplasmic reticulum. This second route may supplement this pathway. All membrane-localized enzymes are coloured dark green in the image. First, dihydroxyacetone phosphate (or glycerone phosphate) from glycolysis is used by the cytosolic enzyme glycerol-3-phosphate dehydrogenase [NAD(+)] to synthesize sn-glycerol 3-phosphate. Second, the mitochondrial outer membrane enzyme glycerol-3-phosphate acyltransferase esterifies an acyl-group to the sn-1 position of sn-glycerol 3-phosphate to form 1-acyl-sn-glycerol 3-phosphate (lysophosphatidic acid or LPA). Third, the enzyme 1-acyl-sn-glycerol-3-phosphate acyltransferase converts LPA into phosphatidic acid (PA or 1,2-diacyl-sn-glycerol 3-phosphate) by esterifying an acyl-group to the sn-2 position of the glycerol backbone. PA is then transferred to the inner mitochondrial membrane to continue cardiolipin synthesis. Fourth, magnesium-dependent phosphatidate cytidylyltransferase catalyzes the conversion of PA into CDP-diacylglycerol. Fifth, CDP-diacylglycerol--glycerol-3-phosphate 3-phosphatidyltransferase synthesizes phosphatidylglycerophosphate (PGP). Sixth, phosphatidylglycerophosphatase and protein-tyrosine phosphatase dephosphorylates PGP to form phosphatidylglycerol (PG). Last, cardiolipin synthase catalyzes the synthesis of cardiolipin by transferring a phosphatidyl group from a second CDP-diacylglycerol to PG. It requires a divalent metal cation cofactor.

## Proteins
Glycerol-3-phosphate dehydrogenase [NAD(+)], cytoplasmic (GPD1, P21695); 1-Acyl-sn-glycerol-3-phosphate acyltransferase epsilon (AGPAT5, Q9NUQ2); Phosphatidate cytidylyltransferase 2 (CDS2, O95674); CDP-diacylglycerol--glycerol-3-phosphate 3-phosphatidyltransferase, mitochondrial (PGS1, Q32NB8); Phosphatidylglycerophosphatase and protein-tyrosine phosphatase 1 (PTPMT1, Q8WUK0); Cardiolipin synthase (CRLS1, Q9UJA2); Glycerol-3-phosphate acyltransferase

## Genes in the diagram
GPAM

## Metabolites
CDP-DG(i-22:0/i-22:0); Coenzyme A; Cytidine monophosphate; Cytidine triphosphate; Dihydroxyacetone phosphate; Glycerol 3-phosphate; Hydrogen Ion; Isotridecanoyl-CoA; LysoPA(8:0/0:0); NAD; NADH; Octanoyl-CoA; PA(8:0/i-13:0); PG(16:0/16:0); Phosphate; Pyrophosphate; Water

## Reactions among these elements
1. Dihydroxyacetone phosphate + NADH => Glycerol 3-phosphate + NAD; enzyme: Glycerol-3-phosphate dehydrogenase [NAD(+)], cytoplasmic (GPD1)
2. Octanoyl-CoA + Glycerol 3-phosphate => Coenzyme A + LysoPA(8:0/0:0); enzyme: Glycerol-3-phosphate acyltransferase (GPAM)
3. LysoPA(8:0/0:0) + Isotridecanoyl-CoA => Coenzyme A + PA(8:0/i-13:0); enzyme: 1-Acyl-sn-glycerol-3-phosphate acyltransferase epsilon

## References
PMID 16678169, PMID 21173190, PMID 22409430, PMID 16460752, PMID 24549054, PMID 7772607, PMID 14702039, PMID 17974005